Pentose phosphate pathway in Deinococcus radiodurans R1 = ATCC 13939 = DSM 20539
Subsystem of KBase model GCF_000008565.1, a genome-scale metabolic model of Deinococcus radiodurans R1 = ATCC 13939 = DSM 20539. It holds 14 reactions and 16 genes.
The model file names no subsystems; reactions are grouped by the subsystem or pathway that their identifiers have in BiGG, VMH, KEGG or MetaCyc, so a group may be only a fragment of its pathway.

1. ATP:D-ribose 5-phosphotransferase, EC 2.7.1.15
   ATP + D-Ribose <-> ADP + H+ + ribose-5-phosphate  (cytosol)
   Genes: DR_1525 and DR_A0055
   KEGG R01051

2. D-ribose-5-phosphate aldose-ketose-isomerase, EC 5.3.1.6
   ribose-5-phosphate <-> D-Ribulose5-phosphate  (cytosol)
   Genes: DR_0845
   KEGG R01056

3. D-Ribulose-5-phosphate 3-epimerase, EC 5.1.3.1
   D-Ribulose5-phosphate <-> D-Xylulose5-phosphate  (cytosol)
   Genes: DR_1740 and DR_1401 and DR_0639 and DR_1186
   KEGG R01529

4. Sedoheptulose-7-phosphate:D-glyceraldehyde-3-phosphate glycolaldehyde transferase, EC 2.2.1.1
   Glyceraldehyde3-phosphate + Sedoheptulose7-phosphate <-> ribose-5-phosphate + D-Xylulose5-phosphate  (cytosol)
   Genes: DR_2256
   KEGG R01641

5. ATP:D-ribose-5-phosphate diphosphotransferase, EC 2.7.6.1
   ATP + ribose-5-phosphate <-> AMP + H+ + PRPP  (cytosol)
   Genes: DR_1456
   KEGG R01049

6. D-Ribose 1,5-phosphomutase, EC 5.4.2.2, 5.4.2.7
   Ribose 1-phosphate <-> ribose-5-phosphate  (cytosol)
   Genes: DR_2135
   KEGG R01057

7. 2-Deoxy-D-ribose 1-phosphate 1,5-phosphomutase, EC 5.4.2.7
   deoxyribose-1-phosphate <-> deoxyribose-5-phosphate  (cytosol)
   Genes: DR_2135
   KEGG R02749

8. 2-deoxy-D-ribose-5-phosphate acetaldehyde-lyase (D-glyceraldehyde-3-phosphate-forming), EC 4.1.2.4
   deoxyribose-5-phosphate <-> Acetaldehyde + Glyceraldehyde3-phosphate  (cytosol)
   Genes: DR_1205
   KEGG R01066

9. sedoheptulose-7-phosphate:D-glyceraldehyde-3-phosphate glyceronetransferase, EC 2.2.1.2
   Glyceraldehyde3-phosphate + Sedoheptulose7-phosphate <-> D-fructose-6-phosphate + D-Erythrose4-phosphate  (cytosol)
   Genes: DR_1337
   KEGG R08575

10. Deoxyribokinase, EC 2.7.1.15
   ADP + H+ + deoxyribose-5-phosphate <-> ATP + Thyminose  (cytosol)
   Genes: DR_1525 and DR_A0055
   KEGG R02750

11. beta-D-Glucose-6-phosphate:NADP+ 1-oxoreductase, EC 1.1.1.49
   NADP + beta-D-Glucose 6-phosphate <-> NADPH + H+ + 6-phospho-D-glucono-1-5-lactone  (cytosol)
   Genes: DR_1596
   KEGG R02736

12. D-Glucono-1,5-lactone lactonohydrolase, EC 3.1.1.17
   H2O + Gluconolactone -> H+ + GLCN  (cytosol)
   Genes: DR_0277
   KEGG R01519

13. ATP:D-Gluconate 6-phosphotransferase, EC 2.7.1.12
   ATP + GLCN <-> ADP + H+ + 6-Phospho-D-gluconate  (cytosol)
   Genes: DR_1910
   KEGG R01737

14. 6-Phospho-D-gluconate:NADP+ 2-oxidoreductase (decarboxylating), EC 1.1.1.351, 1.1.1.44
   NADP + 6-Phospho-D-gluconate -> NADPH + CO2 + D-Ribulose5-phosphate  (cytosol)
   Genes: DR_1595
   KEGG R01528